Glycerophospholipid Metabolism in an organism or community that the file does not name (part 2 of 2)
Subsystem of iSFV_1184 (pascalaldo/bigg_models_data), a genome-scale metabolic model of an organism or community that the file does not name. It holds 224 reactions and 22 genes.

113. 2-acyl-glycerophospho-glycerol acyltransferase (n-C16:0)
   2-Acyl-sn-glycero-3-phosphoglycerol (n-C16:0) + Hexadecanoate (n-C16:0) + ATP -> Diphosphate + AMP + Phosphatidylglycerol (dihexadecanoyl, n-C16:0)  (cytosol)
   Genes: SFV_2914

114. acyl-(acyl carrier protein):phosphate acyltransferase (C16:1)
   Phosphate + cis-hexadec-9-enoyl-[acyl-carrier protein] (n-C16:1) + H+ -> acyl carrier protein + Hexadecanoyl-phosphate (n-C16:1)  (cytosol)
   Genes: SFV_1114 and SFV_1110

115. acylphosphatase (C16:1)
   H2O + Hexadecanoyl-phosphate (n-C16:1) -> Hexadecenoate (n-C16:1) + Phosphate + 2 H+  (cytosol)
   Genes: yccX

116. 2-acyl-glycerophospho-ethanolamine acyltransferase (n-C16:1)
   Hexadecenoate (n-C16:1) + 2-Acyl-sn-glycero-3-phosphoethanolamine (n-C16:1) + ATP -> AMP + Diphosphate + phosphatidylethanolamine (dihexadec-9enoyl, n-C16:1)  (cytosol)
   Genes: SFV_2914

117. 2-acyl-glycerophospho-glycerol acyltransferase (n-C16:1)
   Hexadecenoate (n-C16:1) + 2-Acyl-sn-glycero-3-phosphoglycerol (n-C16:1) + ATP -> AMP + Diphosphate + Phosphatidylglycerol (dihexadec-9-enoyl, n-C16:1)  (cytosol)
   Genes: SFV_2914

118. acyl-(acyl carrier protein):phosphate acyltransferase (C18:0)
   Octadecanoyl-ACP (n-C18:0ACP) + Phosphate + H+ -> acyl carrier protein + Octadecanoyl-phosphate (n-C18:0)  (cytosol)
   Genes: SFV_1114 and SFV_1110

119. acylphosphatase (C18:0)
   H2O + Octadecanoyl-phosphate (n-C18:0) -> Phosphate + octadecanoate (n-C18:0) + 2 H+  (cytosol)
   Genes: yccX

120. 2-acyl-glycerophospho-ethanolamine acyltransferase (n-C18:0), EC 2.3.1.40
   2-Acyl-sn-glycero-3-phosphoethanolamine (n-C18:0) + octadecanoate (n-C18:0) + ATP -> AMP + Diphosphate + phosphatidylethanolamine (dioctadecanoyl, n-C18:0)  (cytosol)
   Genes: SFV_2914

121. 2-acyl-glycerophospho-glycerol acyltransferase (n-C18:0)
   2-Acyl-sn-glycero-3-phosphoglycerol (n-C18:0) + octadecanoate (n-C18:0) + ATP -> AMP + Diphosphate + Phosphatidylglycerol (dioctadecanoyl, n-C18:0)  (cytosol)
   Genes: SFV_2914

122. acyl-(acyl carrier protein):phosphate acyltransferase (C18:1)
   cis-octadec-11-enoyl-[acyl-carrier protein] (n-C18:1) + Phosphate + H+ -> acyl carrier protein + Octadecanoyl-phosphate (n-C18:1)  (cytosol)
   Genes: SFV_1114 and SFV_1110

123. acylphosphatase (C18:1)
   H2O + Octadecanoyl-phosphate (n-C18:1) -> Phosphate + octadecenoate (n-C18:1) + 2 H+  (cytosol)
   Genes: yccX

124. 2-acyl-glycerophospho-ethanolamine acyltransferase (n-C18:1)
   ATP + octadecenoate (n-C18:1) + 2-Acyl-sn-glycero-3-phosphoethanolamine (n-C18:1) -> AMP + Diphosphate + phosphatidylethanolamine (dioctadec-11-enoyl, n-C18:1)  (cytosol)
   Genes: SFV_2914

125. 2-acyl-glycerophospho-glycerol acyltransferase (n-C18:1)
   octadecenoate (n-C18:1) + ATP + 2-Acyl-sn-glycero-3-phosphoglycerol (n-C18:1) -> AMP + Diphosphate + Phosphatidylglycerol (dioctadec-11-enoyl, n-C18:1)  (cytosol)
   Genes: SFV_2914

126. Glycerophosphodiester phosphodiesterase (Glycerophosphocholine), EC 3.1.4.2, 3.1.4.46
   H2O + sn-Glycero-3-phosphocholine -> Glycerol 3-phosphate + H+ + Choline  (cytosol)
   Genes: SFV_3452

127. Glycerophosphodiester phosphodiesterase (Glycerophosphocholine), EC 3.1.4.2, 3.1.4.46
   H2O + sn-Glycero-3-phosphocholine -> Choline + Glycerol 3-phosphate + H+  (periplasm)
   Genes: SFV_2311

128. Glycerophosphodiester phosphodiesterase (Glycerophosphoethanolamine), EC 3.1.4.2, 3.1.4.46
   sn-Glycero-3-phosphoethanolamine + H2O -> Ethanolamine + Glycerol 3-phosphate + H+  (periplasm)
   Genes: SFV_2311

129. Glycerophosphodiester phosphodiesterase (Glycerophosphoserine), EC 3.1.4.46
   Glycerophosphoserine + H2O -> L-Serine + Glycerol 3-phosphate + H+  (cytosol)
   Genes: SFV_3452

130. Glycerophosphodiester phosphodiesterase (Glycerophosphoserine), EC 3.1.4.46
   H2O + Glycerophosphoserine -> Glycerol 3-phosphate + H+ + L-Serine  (periplasm)
   Genes: SFV_2311

131. Glycerophosphodiester phosphodiesterase (Glycerophosphoglycerol), EC 3.1.4.46
   H2O + Glycerophosphoglycerol -> Glycerol 3-phosphate + Glycerol + H+  (periplasm)
   Genes: SFV_2311

132. cardiolipin synthase (periplasmic, n-C12:0)
   2 Phosphatidylglycerol (didodecanoyl, n-C12:0) <-> Glycerol + cardiolipin (tetradodecanoyl, n-C12:0)  (periplasm)
   Genes: SFV_0772 or SFV_1261

133. cardiolipin hydrolase (periplasm, n-C12:0)
   H2O + cardiolipin (tetradodecanoyl, n-C12:0) -> Phosphatidylglycerol (didodecanoyl, n-C12:0) + 1,2-didodecanoyl-sn-glycerol 3-phosphate + H+  (periplasm)

134. Phosphatidate phosphatase (periplasmic, n-C12:0)
   1,2-didodecanoyl-sn-glycerol 3-phosphate + H2O -> Phosphate + 1,2-Diacyl-sn-glycerol (didodecanoyl, n-C12:0)  (periplasm)
   Genes: SFV_1291

135. Phospholipase A1 (phosphatidate, n-C12:0) (periplasm), EC 3.1.1.32
   1,2-didodecanoyl-sn-glycerol 3-phosphate + H2O -> 2-dodecanoyl-sn-glycerol 3-phosphate + Dodecanoate (n-C12:0)  (periplasm)
   Genes: SFV_3677

136. Phospholipase A2 (phosphatidate, n-C12:0) (periplasm), EC 3.1.1.4
   1,2-didodecanoyl-sn-glycerol 3-phosphate + H2O -> 1-dodecanoyl-sn-glycerol 3-phosphate + H+ + Dodecanoate (n-C12:0)  (periplasm)
   Genes: SFV_3677

137. Phospholipase A1 (phosphatidylglycerol, n-C12:0) (periplasm)
   Phosphatidylglycerol (didodecanoyl, n-C12:0) + H2O -> 2-Acyl-sn-glycero-3-phosphoglycerol (n-C12:0) + H+ + Dodecanoate (n-C12:0)  (periplasm)
   Genes: SFV_3677

138. Phospholipase A2 (phosphatidylglycerol, n-C12:0) (periplasm)
   Phosphatidylglycerol (didodecanoyl, n-C12:0) + H2O -> H+ + 1-Acyl-sn-glycero-3-phosphoglycerol (n-C12:0) + Dodecanoate (n-C12:0)  (periplasm)
   Genes: SFV_3677

139. cardiolipin synthase (periplasmic, n-C14:0)
   2 Phosphatidylglycerol (ditetradecanoyl, n-C14:0) <-> Glycerol + cardiolipin (tetratetradecanoyl, n-C14:0)  (periplasm)
   Genes: SFV_1261 or SFV_0772

140. cardiolipin hydrolase (periplasm, n-C14:0)
   cardiolipin (tetratetradecanoyl, n-C14:0) + H2O -> 1,2-ditetradecanoyl-sn-glycerol 3-phosphate + Phosphatidylglycerol (ditetradecanoyl, n-C14:0) + H+  (periplasm)

141. Phosphatidate phosphatase (periplasmic, n-C14:0)
   1,2-ditetradecanoyl-sn-glycerol 3-phosphate + H2O -> 1,2-Diacyl-sn-glycerol (ditetradecanoyl, n-C14:0) + Phosphate  (periplasm)
   Genes: SFV_1291

142. Phospholipase A1 (phosphatidate, n-C14:0) (periplasm), EC 3.1.1.32
   1,2-ditetradecanoyl-sn-glycerol 3-phosphate + H2O -> tetradecanoate (n-C14:0) + 2-tetradecanoyl-sn-glycerol 3-phosphate  (periplasm)
   Genes: SFV_3677

143. Phospholipase A2 (phosphatidate, n-C14:0) (periplasm), EC 3.1.1.4
   1,2-ditetradecanoyl-sn-glycerol 3-phosphate + H2O -> tetradecanoate (n-C14:0) + 1-tetradecanoyl-sn-glycerol 3-phosphate + H+  (periplasm)
   Genes: SFV_3677

144. Phospholipase A1 (phosphatidylglycerol, n-C14:0) (periplasm)
   Phosphatidylglycerol (ditetradecanoyl, n-C14:0) + H2O -> 2-Acyl-sn-glycero-3-phosphoglycerol (n-C14:0) + tetradecanoate (n-C14:0) + H+  (periplasm)
   Genes: SFV_3677

145. Phospholipase A2 (phosphatidylglycerol, n-C14:0) (periplasm)
   Phosphatidylglycerol (ditetradecanoyl, n-C14:0) + H2O -> 1-Acyl-sn-glycero-3-phosphoglycerol (n-C14:0) + tetradecanoate (n-C14:0) + H+  (periplasm)
   Genes: SFV_3677

146. cardiolipin synthase (periplasmic, n-C14:1)
   2 Phosphatidylglycerol (ditetradec-7-enoyl, n-C14:1) <-> Glycerol + cardiolipin (tetratetradec-7-enoyl, n-C14:1)  (periplasm)
   Genes: SFV_0772 or SFV_1261

147. cardiolipin hydrolase (periplasm, n-C14:1)
   H2O + cardiolipin (tetratetradec-7-enoyl, n-C14:1) -> 1,2-ditetradec-7-enoyl-sn-glycerol 3-phosphate + H+ + Phosphatidylglycerol (ditetradec-7-enoyl, n-C14:1)  (periplasm)

148. Phosphatidate phosphatase (periplasmic, n-C14:1)
   H2O + 1,2-ditetradec-7-enoyl-sn-glycerol 3-phosphate -> 1,2-Diacyl-sn-glycerol (ditetradec-7-enoyl, n-C14:1) + Phosphate  (periplasm)
   Genes: SFV_1291

149. Phospholipase A1 (phosphatidate, n-C14:1) (periplasm), EC 3.1.1.32
   H2O + 1,2-ditetradec-7-enoyl-sn-glycerol 3-phosphate -> tetradecenoate (n-C14:1) + 2-tetradec-7-enoyl-sn-glycerol 3-phosphate  (periplasm)
   Genes: SFV_3677

150. Phospholipase A2 (phosphatidate, n-C14:1) (periplasm), EC 3.1.1.4
   H2O + 1,2-ditetradec-7-enoyl-sn-glycerol 3-phosphate -> 1-tetradec-7-enoyl-sn-glycerol 3-phosphate + tetradecenoate (n-C14:1) + H+  (periplasm)
   Genes: SFV_3677

151. Phospholipase A1 (phosphatidylglycerol, n-C14:1) (periplasm)
   H2O + Phosphatidylglycerol (ditetradec-7-enoyl, n-C14:1) -> 2-Acyl-sn-glycero-3-phosphoglycerol (n-C14:1) + tetradecenoate (n-C14:1) + H+  (periplasm)
   Genes: SFV_3677

152. Phospholipase A2 (phosphatidylglycerol, n-C14:1) (periplasm)
   H2O + Phosphatidylglycerol (ditetradec-7-enoyl, n-C14:1) -> 1-Acyl-sn-glycero-3-phosphoglycerol (n-C14:1) + tetradecenoate (n-C14:1) + H+  (periplasm)
   Genes: SFV_3677

153. cardiolipin synthase (periplasmic, n-C16:0)
   2 Phosphatidylglycerol (dihexadecanoyl, n-C16:0) <-> Glycerol + cardiolipin (tetrahexadecanoyl, n-C16:0)  (periplasm)
   Genes: SFV_0772 or SFV_1261

154. cardiolipin hydrolase (periplasm, n-C16:0)
   H2O + cardiolipin (tetrahexadecanoyl, n-C16:0) -> 1,2-dihexadecanoyl-sn-glycerol 3-phosphate + Phosphatidylglycerol (dihexadecanoyl, n-C16:0) + H+  (periplasm)

155. Phosphatidate phosphatase (periplasmic, n-C16:0), EC 3.1.3.4
   H2O + 1,2-dihexadecanoyl-sn-glycerol 3-phosphate -> 1,2-Diacyl-sn-glycerol (dihexadecanoyl, n-C16:0) + Phosphate  (periplasm)
   Genes: SFV_1291

156. Phospholipase A1 (phosphatidate, n-C16:0) (periplasm), EC 3.1.1.32
   1,2-dihexadecanoyl-sn-glycerol 3-phosphate + H2O -> Hexadecanoate (n-C16:0) + 2-hexadecanoyl-sn-glycerol 3-phosphate  (periplasm)
   Genes: SFV_3677

157. Phospholipase A2 (phosphatidate, n-C16:0) (periplasm), EC 3.1.1.4
   1,2-dihexadecanoyl-sn-glycerol 3-phosphate + H2O -> Hexadecanoate (n-C16:0) + H+ + 1-hexadecanoyl-sn-glycerol 3-phosphate  (periplasm)
   Genes: SFV_3677

158. Phospholipase A1 (phosphatidylglycerol, n-C16:0) (periplasm)
   H2O + Phosphatidylglycerol (dihexadecanoyl, n-C16:0) -> Hexadecanoate (n-C16:0) + 2-Acyl-sn-glycero-3-phosphoglycerol (n-C16:0) + H+  (periplasm)
   Genes: SFV_3677

159. Phospholipase A2 (phosphatidylglycerol, n-C16:0) (periplasm)
   Phosphatidylglycerol (dihexadecanoyl, n-C16:0) + H2O -> Hexadecanoate (n-C16:0) + H+ + 1-Acyl-sn-glycero-3-phosphoglycerol (n-C16:0)  (periplasm)
   Genes: SFV_3677

160. cardiolipin synthase (periplasmic, n-C16:1)
   2 Phosphatidylglycerol (dihexadec-9-enoyl, n-C16:1) <-> Glycerol + cardiolipin (tetrahexadec-9-enoyl, n-C16:1)  (periplasm)
   Genes: SFV_1261 or SFV_0772

161. cardiolipin hydrolase (periplasm, n-C16:1)
   cardiolipin (tetrahexadec-9-enoyl, n-C16:1) + H2O -> Phosphatidylglycerol (dihexadec-9-enoyl, n-C16:1) + 1,2-dihexadec-9-enoyl-sn-glycerol 3-phosphate + H+  (periplasm)

162. Phosphatidate phosphatase (periplasmic, n-C16:1)
   H2O + 1,2-dihexadec-9-enoyl-sn-glycerol 3-phosphate -> 1,2-Diacyl-sn-glycerol (dihexadec-9-enoyl, n-C16:1) + Phosphate  (periplasm)
   Genes: SFV_1291

163. Phospholipase A1 (phosphatidate, n-C16:1) (periplasm)
   H2O + 1,2-dihexadec-9-enoyl-sn-glycerol 3-phosphate -> 2-hexadec-9-enoyl-sn-glycerol 3-phosphate + Hexadecenoate (n-C16:1)  (periplasm)
   Genes: SFV_3677

164. Phospholipase A2 (phosphatidate, n-C16:1) (periplasm)
   H2O + 1,2-dihexadec-9-enoyl-sn-glycerol 3-phosphate -> Hexadecenoate (n-C16:1) + H+ + 1-hexadec-9-enoyl-sn-glycerol 3-phosphate  (periplasm)
   Genes: SFV_3677

165. Phospholipase A1 (phosphatidylglycerol, n-C16:1) (periplasm)
   Phosphatidylglycerol (dihexadec-9-enoyl, n-C16:1) + H2O -> Hexadecenoate (n-C16:1) + H+ + 2-Acyl-sn-glycero-3-phosphoglycerol (n-C16:1)  (periplasm)
   Genes: SFV_3677

166. Phospholipase A2 (phosphatidylglycerol, n-C16:1) (periplasm)
   Phosphatidylglycerol (dihexadec-9-enoyl, n-C16:1) + H2O -> 1-Acyl-sn-glycero-3-phosphoglycerol (n-C16:1) + Hexadecenoate (n-C16:1) + H+  (periplasm)
   Genes: SFV_3677

167. cardiolipin synthase (periplasmic, n-C18:0)
   2 Phosphatidylglycerol (dioctadecanoyl, n-C18:0) <-> cardiolipin (tetraoctadecanoyl, n-C18:0) + Glycerol  (periplasm)
   Genes: SFV_0772 or SFV_1261

168. cardiolipin hydrolase (periplasm, n-C18:0)
   cardiolipin (tetraoctadecanoyl, n-C18:0) + H2O -> Phosphatidylglycerol (dioctadecanoyl, n-C18:0) + 1,2-dioctadecanoyl-sn-glycerol 3-phosphate + H+  (periplasm)

169. Phosphatidate phosphatase (periplasmic, n-C18:0)
   H2O + 1,2-dioctadecanoyl-sn-glycerol 3-phosphate -> Phosphate + 1,2-Diacyl-sn-glycerol (dioctadecanoyl, n-C18:0)  (periplasm)
   Genes: SFV_1291

170. Phospholipase A1 (phosphatidate, n-C18:0) (periplasm), EC 3.1.1.32
   1,2-dioctadecanoyl-sn-glycerol 3-phosphate + H2O -> 2-octadecanoyl-sn-glycerol 3-phosphate + octadecanoate (n-C18:0)  (periplasm)
   Genes: SFV_3677

171. Phospholipase A2 (phosphatidate, n-C18:0) (periplasm), EC 3.1.1.4
   H2O + 1,2-dioctadecanoyl-sn-glycerol 3-phosphate -> octadecanoate (n-C18:0) + H+ + 1-octadecanoyl-sn-glycerol 3-phosphate  (periplasm)
   Genes: SFV_3677

172. Phospholipase A1 (phosphatidylglycerol, n-C18:0) (periplasm)
   Phosphatidylglycerol (dioctadecanoyl, n-C18:0) + H2O -> 2-Acyl-sn-glycero-3-phosphoglycerol (n-C18:0) + octadecanoate (n-C18:0) + H+  (periplasm)
   Genes: SFV_3677

173. Phospholipase A2 (phosphatidylglycerol, n-C18:0) (periplasm)
   Phosphatidylglycerol (dioctadecanoyl, n-C18:0) + H2O -> 1-Acyl-sn-glycero-3-phosphoglycerol (n-C18:0) + octadecanoate (n-C18:0) + H+  (periplasm)
   Genes: SFV_3677

174. cardiolipin synthase (periplasmic, n-C18:1)
   2 Phosphatidylglycerol (dioctadec-11-enoyl, n-C18:1) <-> cardiolipin (tetraoctadec-11-enoyl, n-C18:1) + Glycerol  (periplasm)
   Genes: SFV_0772 or SFV_1261

175. cardiolipin hydrolase (periplasm, n-C18:1)
   cardiolipin (tetraoctadec-11-enoyl, n-C18:1) + H2O -> Phosphatidylglycerol (dioctadec-11-enoyl, n-C18:1) + 1,2-dioctadec-11-enoyl-sn-glycerol 3-phosphate + H+  (periplasm)

176. Phosphatidate phosphatase (periplasmic, n-C18:1)
   H2O + 1,2-dioctadec-11-enoyl-sn-glycerol 3-phosphate -> 1,2-Diacyl-sn-glycerol (dioctadec-11-enoyl, n-C18:1) + Phosphate  (periplasm)
   Genes: SFV_1291

177. Phospholipase A1 (phosphatidate, n-C18:1) (periplasm)
   H2O + 1,2-dioctadec-11-enoyl-sn-glycerol 3-phosphate -> 2-octadec-11-enoyl-sn-glycerol 3-phosphate + octadecenoate (n-C18:1)  (periplasm)
   Genes: SFV_3677

178. Phospholipase A2 (phosphatidate, n-C18:1) (periplasm)
   H2O + 1,2-dioctadec-11-enoyl-sn-glycerol 3-phosphate -> 1-octadec-11-enoyl-sn-glycerol 3-phosphate + octadecenoate (n-C18:1) + H+  (periplasm)
   Genes: SFV_3677

179. Phospholipase A1 (phosphatidylglycerol, n-C18:1) (periplasm)
   H2O + Phosphatidylglycerol (dioctadec-11-enoyl, n-C18:1) -> 2-Acyl-sn-glycero-3-phosphoglycerol (n-C18:1) + octadecenoate (n-C18:1) + H+  (periplasm)
   Genes: SFV_3677

180. Phospholipase A2 (phosphatidylglycerol, n-C18:1) (periplasm)
   H2O + Phosphatidylglycerol (dioctadec-11-enoyl, n-C18:1) -> octadecenoate (n-C18:1) + 1-Acyl-sn-glycero-3-phosphoglycerol (n-C18:1) + H+  (periplasm)
   Genes: SFV_3677

181. Glycerophosphodiester phosphodiesterase (Glycerophosphoinositol), EC 3.1.4.44
   H2O + sn-Glycero-3-phospho-1-inositol -> Glycerol 3-phosphate + myo-Inositol + H+  (cytosol)
   Genes: SFV_3452

182. Glycerophosphodiester phosphodiesterase (Glycerophosphoinositol), EC 3.1.4.44
   H2O + sn-Glycero-3-phospho-1-inositol -> Glycerol 3-phosphate + myo-Inositol + H+  (periplasm)
   Genes: SFV_2311

183. Lysophospholipase L2 (2-acylglycerophosphotidate, n-C12:0), EC 3.1.1.5
   H2O + 2-dodecanoyl-sn-glycerol 3-phosphate -> Glycerol 3-phosphate + 2 H+ + Dodecanoate (n-C12:0)  (cytosol)
   Genes: SFV_3673

184. Lysophospholipase L2 (2-acylglycerophosphotidate, n-C14:0), EC 3.1.1.5
   H2O + 2-tetradecanoyl-sn-glycerol 3-phosphate -> Glycerol 3-phosphate + 2 H+ + tetradecanoate (n-C14:0)  (cytosol)
   Genes: SFV_3673

185. Lysophospholipase L2 (2-acylglycerophosphotidate, n-C14:1), EC 3.1.1.5
   2-tetradec-7-enoyl-sn-glycerol 3-phosphate + H2O -> tetradecenoate (n-C14:1) + Glycerol 3-phosphate + 2 H+  (cytosol)
   Genes: SFV_3673

186. Lysophospholipase L2 (2-acylglycerophosphotidate, n-C16:0), EC 3.1.1.5
   H2O + 2-hexadecanoyl-sn-glycerol 3-phosphate -> Glycerol 3-phosphate + Hexadecanoate (n-C16:0) + 2 H+  (cytosol)
   Genes: SFV_3673

187. Lysophospholipase L2 (2-acylglycerophosphotidate, n-C16:1)
   H2O + 2-hexadec-9-enoyl-sn-glycerol 3-phosphate -> Hexadecenoate (n-C16:1) + Glycerol 3-phosphate + 2 H+  (cytosol)
   Genes: SFV_3673

188. Lysophospholipase L2 (2-acylglycerophosphotidate, n-C18:0), EC 3.1.1.5
   H2O + 2-octadecanoyl-sn-glycerol 3-phosphate -> Glycerol 3-phosphate + octadecanoate (n-C18:0) + 2 H+  (cytosol)
   Genes: SFV_3673

189. Lysophospholipase L2 (2-acylglycerophosphotidate, n-C18:1)
   2-octadec-11-enoyl-sn-glycerol 3-phosphate + H2O -> Glycerol 3-phosphate + octadecenoate (n-C18:1) + 2 H+  (cytosol)
   Genes: SFV_3673

190. Lysophospholipase L2 (2-acylglycerophosphoethanolamine, n-C12:0)
   2-Acyl-sn-glycero-3-phosphoethanolamine (n-C12:0) + H2O -> sn-Glycero-3-phosphoethanolamine + H+ + Dodecanoate (n-C12:0)  (cytosol)
   Genes: SFV_3673

191. Lysophospholipase L2 (2-acylglycerophosphoethanolamine, n-C14:0)
   2-Acyl-sn-glycero-3-phosphoethanolamine (n-C14:0) + H2O -> sn-Glycero-3-phosphoethanolamine + H+ + tetradecanoate (n-C14:0)  (cytosol)
   Genes: SFV_3673

192. Lysophospholipase L2 (2-acylglycerophosphoethanolamine, n-C14:1)
   H2O + 2-Acyl-sn-glycero-3-phosphoethanolamine (n-C14:1) -> tetradecenoate (n-C14:1) + sn-Glycero-3-phosphoethanolamine + H+  (cytosol)
   Genes: SFV_3673

193. Lysophospholipase L2 (2-acylglycerophosphoethanolamine, n-C16:0), EC 3.1.1.5
   2-Acyl-sn-glycero-3-phosphoethanolamine (n-C16:0) + H2O -> sn-Glycero-3-phosphoethanolamine + Hexadecanoate (n-C16:0) + H+  (cytosol)
   Genes: SFV_3673

194. Lysophospholipase L2 (2-acylglycerophosphoethanolamine, n-C16:1)
   2-Acyl-sn-glycero-3-phosphoethanolamine (n-C16:1) + H2O -> Hexadecenoate (n-C16:1) + sn-Glycero-3-phosphoethanolamine + H+  (cytosol)
   Genes: SFV_3673

195. Lysophospholipase L2 (2-acylglycerophosphoethanolamine, n-C18:0), EC 3.1.1.5
   2-Acyl-sn-glycero-3-phosphoethanolamine (n-C18:0) + H2O -> sn-Glycero-3-phosphoethanolamine + octadecanoate (n-C18:0) + H+  (cytosol)
   Genes: SFV_3673

196. Lysophospholipase L2 (2-acylglycerophosphoethanolamine, n-C18:1)
   H2O + 2-Acyl-sn-glycero-3-phosphoethanolamine (n-C18:1) -> sn-Glycero-3-phosphoethanolamine + H+ + octadecenoate (n-C18:1)  (cytosol)
   Genes: SFV_3673

197. Lysophospholipase L2 (2-acylglycerophosphoglycerol, n-C12:0)
   H2O + 2-Acyl-sn-glycero-3-phosphoglycerol (n-C12:0) -> Glycerophosphoglycerol + H+ + Dodecanoate (n-C12:0)  (cytosol)
   Genes: SFV_3673

198. Lysophospholipase L2 (2-acylglycerophosphoglycerol, n-C14:0)
   H2O + 2-Acyl-sn-glycero-3-phosphoglycerol (n-C14:0) -> Glycerophosphoglycerol + H+ + tetradecanoate (n-C14:0)  (cytosol)
   Genes: SFV_3673

199. Lysophospholipase L2 (2-acylglycerophosphoglycerol, n-C14:1)
   H2O + 2-Acyl-sn-glycero-3-phosphoglycerol (n-C14:1) -> tetradecenoate (n-C14:1) + Glycerophosphoglycerol + H+  (cytosol)
   Genes: SFV_3673

200. Lysophospholipase L2 (2-acylglycerophosphoglycerol, n-C16:0)
   H2O + 2-Acyl-sn-glycero-3-phosphoglycerol (n-C16:0) -> Glycerophosphoglycerol + Hexadecanoate (n-C16:0) + H+  (cytosol)
   Genes: SFV_3673

201. Lysophospholipase L2 (2-acylglycerophosphoglycerol, n-C16:1)
   H2O + 2-Acyl-sn-glycero-3-phosphoglycerol (n-C16:1) -> Glycerophosphoglycerol + H+ + Hexadecenoate (n-C16:1)  (cytosol)
   Genes: SFV_3673

202. Lysophospholipase L2 (2-acylglycerophosphoglycerol, n-C18:0)
   H2O + 2-Acyl-sn-glycero-3-phosphoglycerol (n-C18:0) -> Glycerophosphoglycerol + octadecanoate (n-C18:0) + H+  (cytosol)
   Genes: SFV_3673

203. Lysophospholipase L2 (2-acylglycerophosphoglycerol, n-C18:1)
   H2O + 2-Acyl-sn-glycero-3-phosphoglycerol (n-C18:1) -> Glycerophosphoglycerol + octadecenoate (n-C18:1) + H+  (cytosol)
   Genes: SFV_3673

204. phosphatidylglycerol phosphate phosphatase (periplasm, n-C14:0), EC 3.1.3.27
   H2O + Phosphatidylglycerophosphate (didodecanoyl, n-C12:0) -> Phosphatidylglycerol (didodecanoyl, n-C12:0) + Phosphate  (periplasm)
   Genes: SFV_0383 or SFV_1291

205. phosphatidylglycerol phosphate phosphatase (periplasm, n-C14:0)
   H2O + Phosphatidylglycerophosphate (ditetradecanoyl, n-C14:0) -> Phosphatidylglycerol (ditetradecanoyl, n-C14:0) + Phosphate  (periplasm)
   Genes: SFV_0383 or SFV_1291

206. phosphatidylglycerol phosphate phosphatase (periplasm, n-C14:1)
   H2O + Phosphatidylglycerophosphate (ditetradec-7-enoyl, n-C14:1) -> Phosphate + Phosphatidylglycerol (ditetradec-7-enoyl, n-C14:1)  (periplasm)
   Genes: SFV_0383 or SFV_1291

207. phosphatidylglycerol phosphate phosphatase (periplasm, n-C16:0), EC 3.1.3.27
   H2O + Phosphatidylglycerophosphate (dihexadecanoyl, n-C16:0) -> Phosphatidylglycerol (dihexadecanoyl, n-C16:0) + Phosphate  (periplasm)
   Genes: SFV_0383 or SFV_1291

208. phosphatidylglycerol phosphate phosphatase (periplasm, n-C16:1), EC 3.1.3.27
   H2O + Phosphatidylglycerophosphate (dihexadec-9-enoyl, n-C16:1) -> Phosphatidylglycerol (dihexadec-9-enoyl, n-C16:1) + Phosphate  (periplasm)
   Genes: SFV_0383 or SFV_1291

209. phosphatidylglycerol phosphate phosphatase (periplasm, n-C18:0), EC 3.1.3.27
   Phosphatidylglycerophosphate (dioctadecanoyl, n-C18:0) + H2O -> Phosphatidylglycerol (dioctadecanoyl, n-C18:0) + Phosphate  (periplasm)
   Genes: SFV_0383 or SFV_1291

210. phosphatidylglycerol phosphate phosphatase (periplasm, n-C18:1), EC 3.1.3.27
   Phosphatidylglycerophosphate (dioctadec-11-enoyl, n-C18:1) + H2O -> Phosphate + Phosphatidylglycerol (dioctadec-11-enoyl, n-C18:1)  (periplasm)
   Genes: SFV_0383 or SFV_1291

211. Phospholipase A1 (phosphatidylethanolamine, n-C12:0) (periplasm)
   phosphatidylethanolamine (didodecanoyl, n-C12:0) + H2O -> 2-Acyl-sn-glycero-3-phosphoethanolamine (n-C12:0) + H+ + Dodecanoate (n-C12:0)  (periplasm)
   Genes: SFV_3677

212. Phospholipase A1 (phosphatidylethanolamine, n-C14:0) (periplasm)
   H2O + phosphatidylethanolamine (ditetradecanoyl, n-C14:0) -> 2-Acyl-sn-glycero-3-phosphoethanolamine (n-C14:0) + tetradecanoate (n-C14:0) + H+  (periplasm)
   Genes: SFV_3677

213. Phospholipase A1 (phosphatidylethanolamine, n-C14:1) (periplasm)
   phosphatidylethanolamine (ditetradec-7-enoyl, n-C14:1) + H2O -> 2-Acyl-sn-glycero-3-phosphoethanolamine (n-C14:1) + tetradecenoate (n-C14:1) + H+  (periplasm)
   Genes: SFV_3677

214. Phospholipase A1 (phosphatidylethanolamine, n-C16:0) (periplasm), EC 3.1.1.32
   phosphatidylethanolamine (dihexadecanoyl, n-C16:0) + H2O -> Hexadecanoate (n-C16:0) + 2-Acyl-sn-glycero-3-phosphoethanolamine (n-C16:0) + H+  (periplasm)
   Genes: SFV_3677

215. Phospholipase A1 (phosphatidylethanolamine, n-C16:1) (periplasm)
   phosphatidylethanolamine (dihexadec-9enoyl, n-C16:1) + H2O -> Hexadecenoate (n-C16:1) + H+ + 2-Acyl-sn-glycero-3-phosphoethanolamine (n-C16:1)  (periplasm)
   Genes: SFV_3677

216. Phospholipase A1 (phosphatidylethanolamine, n-C18:0) (periplasm), EC 3.1.1.32
   phosphatidylethanolamine (dioctadecanoyl, n-C18:0) + H2O -> 2-Acyl-sn-glycero-3-phosphoethanolamine (n-C18:0) + octadecanoate (n-C18:0) + H+  (periplasm)
   Genes: SFV_3677

217. Phospholipase A1 (phosphatidylethanolamine, n-C18:1) (periplasm)
   H2O + phosphatidylethanolamine (dioctadec-11-enoyl, n-C18:1) -> octadecenoate (n-C18:1) + 2-Acyl-sn-glycero-3-phosphoethanolamine (n-C18:1) + H+  (periplasm)
   Genes: SFV_3677

218. Phospholipase A2 (phosphatidylethanolamine, n-C12:0) (periplasm)
   phosphatidylethanolamine (didodecanoyl, n-C12:0) + H2O -> 1-Acyl-sn-glycero-3-phosphoethanolamine (n-C12:0) + H+ + Dodecanoate (n-C12:0)  (periplasm)
   Genes: SFV_3677

219. Phospholipase A2 (phosphatidylethanolamine, n-C14:0) (periplasm)
   H2O + phosphatidylethanolamine (ditetradecanoyl, n-C14:0) -> tetradecanoate (n-C14:0) + 1-Acyl-sn-glycero-3-phosphoethanolamine (n-C14:0) + H+  (periplasm)
   Genes: SFV_3677

220. Phospholipase A2 (phosphatidylethanolamine, n-C14:1) (periplasm)
   phosphatidylethanolamine (ditetradec-7-enoyl, n-C14:1) + H2O -> tetradecenoate (n-C14:1) + H+ + 1-Acyl-sn-glycero-3-phosphoethanolamine (n-C14:1)  (periplasm)
   Genes: SFV_3677

221. Phospholipase A2 (phosphatidylethanolamine, n-C16:0) (periplasm)
   phosphatidylethanolamine (dihexadecanoyl, n-C16:0) + H2O -> 1-Acyl-sn-glycero-3-phosphoethanolamine (n-C16:0) + H+ + Hexadecanoate (n-C16:0)  (periplasm)
   Genes: SFV_3677

222. Phospholipase A2 (phosphatidylethanolamine, n-C16:1) (periplasm)
   phosphatidylethanolamine (dihexadec-9enoyl, n-C16:1) + H2O -> 1-Acyl-sn-glycero-3-phosphoethanolamine (n-C16:1) + Hexadecenoate (n-C16:1) + H+  (periplasm)
   Genes: SFV_3677

223. Phospholipase A2 (phosphatidylethanolamine, n-C18:0) (periplasm)
   phosphatidylethanolamine (dioctadecanoyl, n-C18:0) + H2O -> 1-Acyl-sn-glycero-3-phosphoethanolamine (n-C18:0) + octadecanoate (n-C18:0) + H+  (periplasm)
   Genes: SFV_3677

224. Phospholipase A2 (phosphatidylethanolamine, n-C18:1) (periplasm)
   H2O + phosphatidylethanolamine (dioctadec-11-enoyl, n-C18:1) -> octadecenoate (n-C18:1) + H+ + 1-Acyl-sn-glycero-3-phosphoethanolamine (n-C18:1)  (periplasm)
   Genes: SFV_3677